290052.5 (emmamglass/ProbioticsAndWomensHealth): Glucosinolate biosynthesis
Organism: Acetivibrio ethanolgignens
6 reactions and 1 gene.
The model file names no subsystems; reactions are grouped by the subsystem or pathway that their identifiers have in BiGG, VMH, KEGG or MetaCyc, so a group may be only a fragment of its pathway.
The model names genes by KEGG entries, such as cpy:Cphy_3356. These are probably homologs, not this organism's own genes.

1. 2-(2'-methylthio)ethylmalate hydroxymutase, EC 5.4.4.-
   2-(2'-Methylthio)ethylmalate ⇌ 3-(2'-Methylthio)ethylmalate  (cytosol)
   Genes: cpy:Cphy_3356

2. 2-(3'-methylthio)heptylmalate hydroxymutase, EC 5.4.4.-
   2-(7'-Methylthio)heptylmalate ⇌ 3-(7'-Methylthio)heptylmalate  (cytosol)
   Genes: cpy:Cphy_3356

3. 2-(3'-methylthio)butylmalate hydroxymutase, EC 5.4.4.-
   2-(4'-Methylthio)butylmalate ⇌ 3-(4'-Methylthio)butylmalate  (cytosol)
   Genes: cpy:Cphy_3356

4. 2-(3'-methylthio)pentylmalate hydroxymutase, EC 5.4.4.-
   2-(5'-Methylthio)pentylmalate ⇌ 3-(5'-Methylthio)pentylmalate  (cytosol)
   Genes: cpy:Cphy_3356

5. 2-(3'-methylthio)hexylmalate hydroxymutase, EC 5.4.4.-
   2-(6'-Methylthio)hexylmalate ⇌ 3-(6'-Methylthio)hexylmalate  (cytosol)
   Genes: cpy:Cphy_3356

6. 2-(3'-methylthio)propylmalate hydroxymutase, EC 5.4.4.-
   2-(3'-Methylthio)propylmalate ⇌ 3-(3'-Methylthio)propylmalate  (cytosol)
   Genes: cpy:Cphy_3356